One subsystem of Parabacteroides distasonis ATCC 8503 (medlocklab/iterative_pfba), a genome-scale metabolic model of Parabacteroides distasonis ATCC 8503: 5 reactions and 1 gene.
The model file names no subsystems; reactions are grouped by the subsystem or pathway that their identifiers have in BiGG, VMH, KEGG or MetaCyc, so a group may be only a fragment of its pathway.

- H2O + NAD + 3-Methylsalicylaldehyde <-> NADH + 2 H+ + 3-Methylsalicylate in the cytosol. rxn04723 (EC 1.2.1.-), encoded by 435591_._13_._peg_._3230.
- H2O + NAD + 2-Naphthaldehyde <-> NADH + 2 H+ + 2-Naphthoic acid in the cytosol. rxn04737 (EC 1.2.1.-), encoded by 435591_._13_._peg_._3230.
- H2O + NAD + 1-Naphthaldehyde <-> NADH + 2 H+ + 1-Naphthoic acid in the cytosol. rxn04727 (EC 1.2.1.-), encoded by 435591_._13_._peg_._3230.
- H2O + NAD + Salicylaldehyde <-> NADH + 2 H+ + SALC in the cytosol. salicylaldehyde:NAD+ oxidoreductase (EC 1.2.1.-, 1.2.1.65), encoded by 435591_._13_._peg_._3230.
- H2O + NAD + 4-Hydroxymethylsalicylaldehyde <-> NADH + 2 H+ + 4-Hydroxymethylsalicylate in the cytosol. rxn04744 (EC 1.2.1.-), encoded by 435591_._13_._peg_._3230.

Subsystem: Naphthalene degradation